One subsystem of Treponema pallidum subsp. pallidum str. Nichols SEED model (ModelSEED/ProjectNotebooks), a genome-scale metabolic model of Treponema pallidum subsp. pallidum str. Nichols: 3 reactions and 4 genes.

1. Oxaloacetate carboxy-lyase, EC 4.1.1.3
   Oxaloacetate + H+ -> CO2 + Pyruvate  (cytosol)
   Genes: peg.55 and peg.56

2. ATP:pyruvate,orthophosphate phosphotransferase, EC 2.7.9.1
   ATP + Phosphate + Pyruvate + H+ <-> PPi + AMP + Phosphoenolpyruvate  (cytosol)
   Genes: peg.742

3. GTP:oxaloacetate carboxy-lyase (transphosphorylating), EC 4.1.1.32
   Oxaloacetate + GTP + H+ -> CO2 + GDP + Phosphoenolpyruvate  (cytosol)
   Genes: peg.121

Subsystem: Pyruvate metabolism I: anaplerotic reactions, PEP